De Novo Triacylglycerol Biosynthesis TG(20:0/13:0/i-16:0) (SMP0101800, PW102840)

Organism: Mus musculus
Category: Metabolic

Steps
1. NADH + Dihydroxyacetone phosphate + Hydrogen Ion => NAD + Glycerol 3-phosphate; catalyst: Glycerol-3-phosphate dehydrogenase [NAD(+)], cytoplasmic (Gpd1)
2. Eicosanoyl-CoA + Glycerol 3-phosphate => Coenzyme A + LPA(20:0/0:0); catalyst: Glycerol-3-phosphate acyltransferase 1, mitochondrial (Gpam)
3. Transport: LPA(20:0/0:0) [Mitochondrial Outer Membrane] => LPA(20:0/0:0) [Endoplasmic Reticulum Membrane]
4. LPA(20:0/0:0) + Tridecanoyl-CoA => Coenzyme A + PA(20:0/13:0); catalyst: 1-acyl-sn-glycerol-3-phosphate acyltransferase beta (Agpat2)
5. Water + PA(20:0/13:0) => Phosphate + DG(20:0/13:0/0:0); catalyst: Phosphatidate phosphatase LPIN1 (Lpin1)
6. Isohexadecanoyl-CoA + DG(20:0/13:0/0:0) => Coenzyme A + TG(20:0/13:0/i-16:0); catalyst: Diacylglycerol O-acyltransferase 1 (Dgat1)

Linked pathways
Glycolysis via Dihydroxyacetone phosphate

Proteins
Diacylglycerol O-acyltransferase 1 (Dgat1, Q9Z2A7); Glycerol-3-phosphate acyltransferase 1, mitochondrial (Gpam, Q61586); Phosphatidate phosphatase LPIN1 (Lpin1, Q91ZP3); 1-acyl-sn-glycerol-3-phosphate acyltransferase beta (Agpat2, Q8K3K7); Glycerol-3-phosphate dehydrogenase [NAD(+)], cytoplasmic (Gpd1, P13707)

Metabolites
Coenzyme A; DG(20:0/13:0/0:0); Dihydroxyacetone phosphate; Eicosanoyl-CoA; Glycerol 3-phosphate; Hydrogen Ion; Isohexadecanoyl-CoA; LPA(20:0/0:0); NAD; NADH; PA(20:0/13:0); Phosphate; TG(20:0/13:0/i-16:0); Tridecanoyl-CoA; Water

Description
A triglyceride (TG, triacylglycerol, TAG, or triacylglyceride) is an ester derived from glycerol and three fatty acids. Triglycerides are the main constituents of body fat in humans and other animals, as well as vegetable fat. They are also present in the blood to enable the bidirectional transference of adipose fat and blood glucose from the liver, and are a major component of human skin oils (Wikipedia). De novo biosynthesis of triglycerides is also known as the phosphatidic acid pathway, and it is mainly associated with the liver and adipose tissue. All membrane-localized enzymes are coloured dark green in the image. First, dihydroxyacetone phosphate (or glycerone phosphate) from glycolysis is used by the cytosolic enzyme glycerol-3-phosphate dehydrogenase [NAD(+)] to synthesize sn-glycerol 3-phosphate. Second, the mitochondrial outer membrane enzyme glycerol-3-phosphate acyltransferase esterifies an acyl-group to the sn-1 position of sn-glycerol 3-phosphate to form 1-acyl-sn-glycerol 3-phosphate (lysophosphatidic acid or LPA). The next three steps are localized to the endoplasmic reticulum membrane. The enzyme 1-acyl-sn-glycerol-3-phosphate acyltransferase converts LPA into phosphatidic acid (1,2-diacyl-sn-glycerol 3-phosphate) by esterifying an acyl-group to the sn-2 position of the glycerol backbone. Next, magnesium-dependent phosphatidate phosphatase catalyzes the conversion of phosphatidic acid into diacylglycerol. Last, the enzyme diacylglycerol O-acyltransferase synthesizes triacylglycerol from diacylglycerol and a fatty acyl-CoA.